Glutathione metabolism in Streptococcus pneumoniae GA47522
Subsystem of AGORA2 Streptococcus pneumoniae GA47522, a genome-scale metabolic model of Streptococcus pneumoniae GA47522, version 2.01. It holds 5 reactions and 3 genes.

1. Alanyl Aminopeptidase (Cys-Gly) (AMPTASECG), EC 3.4.11.1, 3.4.11.2, 3.4.11.23, 3.4.13.-, 3.4.13.18
   L-cysteinylglycine + Water → L-cysteine + Glycine  (cytosol)
   Genes: CN63_RS07090 or CN63_RS04070

2. Gamma-Glutamylcysteine Synthetase (GLUCYS), EC 6.3.2.2
   ATP + L-cysteine + L-glutamate → ADP + gamma-L-Glutamyl-L-cysteine + proton + hydrogenphosphate  (cytosol)

3. Glutathione Synthetase (GTHS), EC 6.3.2.3
   ATP + gamma-L-Glutamyl-L-cysteine + Glycine → ADP + Reduced glutathione + proton + hydrogenphosphate  (cytosol)

4. glutathione disulfide reductase (GTHRD), EC 1.8.1.7
   2 Reduced glutathione + Nicotinamide adenine dinucleotide phosphate ⇌ Oxidized glutathione + proton + Nicotinamide adenine dinucleotide phosphate - reduced  (cytosol)
   Genes: CN63_RS05660

5. Gamma-glutamyltransferase (GGTA), EC 2.3.2.2
   L-cysteinylglycine + L-glutamate → Reduced glutathione + Water  (cytosol)